Lactobacillus paracasei strain DPC4206 (Tjmoutinho/Lactobacillus): Pyruvate metabolism
Organism: Lacticaseibacillus paracasei
11 reactions and 20 genes.
The model file names no subsystems; reactions are grouped by the subsystem or pathway that their identifiers have in BiGG, VMH, KEGG or MetaCyc, so a group may be only a fragment of its pathway.

- 2 Cytochrome c3+ + D-Lactate <-> Pyruvate + 2 H+ + 2 Cytochrome c2+ in the cytosol. (R)-Lactate:ferricytochrome-c 2-oxidoreductase (EC 1.1.2.4), encoded by 1597__SBML_DOTqSBML_DOT__peg_._120 or 1597__SBML_DOTqSBML_DOT__peg_._407.
- O2 + Phosphate + Pyruvate + H+ -> CO2 + H2O2 + Acetylphosphate in the cytosol. Pyruvate:oxygen 2-oxidoreductase (phosphorylating) (EC 1.2.3.3), encoded by 1597__SBML_DOTqSBML_DOT__peg_._2201 or 1597__SBML_DOTqSBML_DOT__peg_._422.
- NAD + D-Lactate <-> NADH + Pyruvate + H+ in the cytosol. (R)-Lactate:NAD+ oxidoreductase (EC 1.1.1.28), encoded by (1597__SBML_DOTqSBML_DOT__peg_._120 or 1597__SBML_DOTqSBML_DOT__peg_._407) or (1597__SBML_DOTqSBML_DOT__peg_._120 or 1597__SBML_DOTqSBML_DOT__peg_._407).
- 2 Cytochrome c3+ + L-Lactate <-> Pyruvate + 2 H+ + 2 Cytochrome c2+ in the cytosol. (S)-Lactate:ferricytochrome-c 2-oxidoreductase (EC 1.1.2.3), encoded by 1597__SBML_DOTqSBML_DOT__peg_._1666 or 1597__SBML_DOTqSBML_DOT__peg_._2801 or 1597__SBML_DOTqSBML_DOT__peg_._2862 or 1597__SBML_DOTqSBML_DOT__peg_._798.
- ATP + Phosphate + Pyruvate <-> PPi + AMP + Phosphoenolpyruvate + 2 H+ in the cytosol. ATP:pyruvate,phosphate phosphotransferase (EC 2.7.9.1), encoded by 1597__SBML_DOTqSBML_DOT__peg_._2621.
- Acetyl-CoA + Formate <-> CoA + Pyruvate in the cytosol. Acetyl-CoA:formate C-acetyltransferase (EC 2.3.1.54), encoded by 1597__SBML_DOTqSBML_DOT__peg_._1771 or 1597__SBML_DOTqSBML_DOT__peg_._1773.
- Oxaloacetate + H+ -> CO2 + Pyruvate in the cytosol. oxaloacetate carboxy-lyase (pyruvate-forming) (EC 1.1.1.38, 1.1.1.40, 4.1.1.112), encoded by 1597__SBML_DOTqSBML_DOT__peg_._2242 or 1597__SBML_DOTqSBML_DOT__peg_._2250 or 1597__SBML_DOTqSBML_DOT__peg_._2249 or 1597__SBML_DOTqSBML_DOT__peg_._1904.
- H2O + NAD + L-Lactaldehyde <-> NADH + 2 H+ + L-Lactate in the cytosol. (S)-lactaldehyde:NAD+ oxidoreductase (EC 1.2.1.-, 1.2.1.21, 1.2.1.22), encoded by 1597__SBML_DOTqSBML_DOT__peg_._2674.
- L-Lactate <-> Formate + Acetaldehyde in the cytosol. (S)-lactate acetaldehyde-lyase (formate-forming) (EC 4.1.2.36), encoded by 1597__SBML_DOTqSBML_DOT__peg_._1512 or 1597__SBML_DOTqSBML_DOT__peg_._289.
- NAD + L-Malate -> NADH + CO2 + Pyruvate in the cytosol. (S)-malate:NAD+ oxidoreductase (decarboxylating) (EC 1.1.1.38, 1.1.1.39), encoded by 1597__SBML_DOTqSBML_DOT__peg_._920.
- NADP + L-Malate -> NADPH + CO2 + Pyruvate in the cytosol. (S)-Malate:NADP+ oxidoreductase(oxaloacetate-decarboxylating) (EC 1.1.1.40), encoded by 1597__SBML_DOTqSBML_DOT__peg_._3168.